SRR9222373.asm1 (Gibbons-Lab/2021_microbiome_course_data): Terpenoid backbone biosynthesis
Organism: an organism or community that the file does not name
4 reactions and 2 genes.
The model file names no subsystems; reactions are grouped by the subsystem or pathway that their identifiers have in BiGG, VMH, KEGG or MetaCyc, so a group may be only a fragment of its pathway.

- 2-C-methyl-D-erythritol 2,4-cyclodiphosphate + Reduced ferredoxin + H+ <=> Oxidized ferredoxin + 1-hydroxy-2-methyl-2-(E)-butenyl 4-diphosphate + H2O in the cytosol. MECDPDH4E, encoded by k141_47_400.
- 1-hydroxy-2-methyl-2-(E)-butenyl 4-diphosphate + H+ + Nicotinamide adenine dinucleotide phosphate - reduced => Dimethylallyl diphosphate + H2O + Nicotinamide adenine dinucleotide phosphate in the cytosol. 1-hydroxy-2-methyl-2-(E)-butenyl 4-diphosphate reductase (dmpp) (EC 1.17.1.2), encoded by k141_47_483.
- 1-hydroxy-2-methyl-2-(E)-butenyl 4-diphosphate + H+ + Nicotinamide adenine dinucleotide phosphate - reduced => H2O + Isopentenyl diphosphate + Nicotinamide adenine dinucleotide phosphate in the cytosol. 1-hydroxy-2-methyl-2-(E)-butenyl 4-diphosphate reductase (ipdp) (EC 1.17.1.2), encoded by k141_47_483.
- 2-C-methyl-D-erythritol 2,4-cyclodiphosphate + Nicotinamide adenine dinucleotide phosphate - reduced => 1-hydroxy-2-methyl-2-(E)-butenyl 4-diphosphate + H2O + Nicotinamide adenine dinucleotide phosphate in the cytosol. 2C-methyl-D-erythritol 2,4 cyclodiphosphate dehydratase, encoded by k141_47_400.

Genes: k141_47_483, k141_47_400